glycogen biosynthesis III (from alpha-maltose 1-phosphate) in an organism or community that the file does not name
Subsystem of output_orthofinder_from_IAI1 (PaulineGHG/aucomana), a genome-scale metabolic model of an organism or community that the file does not name. It holds 3 reactions and 3 genes.

1. phosphoglucomutase
   α-D-glucopyranose 1-phosphate <-> D-glucopyranose 6-phosphate  (cytosol)
   Genes: SF0605

2. 1,4-alpha-glucan branching enzyme
   a (1→4)-α-D-glucan -> a GlgE-glycogen  (cytosol)
   Genes: SF3455

3. trehalose-6-phosphate phosphatase, biosynthetic
   α,α-trehalose 6-phosphate + H2O -> α,α-trehalose + phosphate  (cytosol)
   Genes: SF1944